One subsystem of SRR22360818_bin.14 (ParkinsonLab/Chicken_microbiome), a genome-scale metabolic model of an organism or community that the file does not name: 5 reactions and 1 gene.
The model file names no subsystems; reactions are grouped by the subsystem or pathway that their identifiers have in BiGG, VMH, KEGG or MetaCyc, so a group may be only a fragment of its pathway.

reaction | equation | compartment | EC | gene rule | PMID
murein D,D-carboxypeptidase (murein5p5p) (periplasm) | H2O + two linked disacharide pentapeptide murein units (uncrosslinked, middle of chain) <-> D-Alanine + two linked disacharide pentapeptide and tetrapeptide murein units (uncrosslinked, middle of chain) | cytosol | 3.4.16.4 | k141_36857_1158_2609 | -
murein D,D-carboxypeptidase (murein5px4p) (periplasm) | D-Alanine + two disacharide linked murein units, tetrapeptide corsslinked tetrapeptide (A2pm->D-ala) (middle of chain) -> H2O + two disacharide linked murein units, pentapeptide crosslinked tetrapeptide (A2pm->D-ala) (middle of chain) | cytosol | 3.4.16.4 | k141_36857_1158_2609 | -
murein D,D-carboxypeptidase (murein5px4px4p) (periplasm) | D-Alanine + three disacharide linked murein units (tetrapeptide crosslinked tetrapeptide (A2pm->D-ala) & tetrapeptide corsslinked tetrapeptide (A2pm->D-ala)) (middle of chain) -> H2O + three disacharide linked murein units (pentapeptide crosslinked tetrapeptide (A2pm->D-ala) tetrapeptide corsslinked tetrapeptide (A2pm->D-ala)) (middle of chain) | cytosol | 3.4.16.4 | k141_36857_1158_2609 | -
murein D,D-carboxypeptidase (murein5p4p) (periplasm) | H2O + two linked disacharide pentapeptide and tetrapeptide murein units (uncrosslinked, middle of chain) <-> D-Alanine + two linked disacharide tetrapeptide murein units (uncrosslinked, middle of chain) | cytosol | 3.4.16.4 | k141_36857_1158_2609 | -
murein D,D-carboxypeptidase (murein5p3p) (periplasm) | H2O + two linked disacharide pentapeptide and tripeptide murein units (uncrosslinked, middle of chain) <-> D-Alanine + two linked disacharide tetrapeptide and tripeptide murein units (uncrosslinked, middle of chain) | cytosol | 3.4.16.4 | k141_36857_1158_2609 | -

Subsystem: peptidoglycan maturation (meso-diaminopimelate containing)